lipid remodeling, cold stress in an organism or community that the file does not name
Subsystem of Model Exported from COBRA Toolbox (emilpaulitz/PCM), a genome-scale metabolic model of an organism or community that the file does not name. It holds 5 reactions.

- [FA0706] 16:0-acp [Hexadecanoyl-[acyl-carrier-protein]] [chloroplast] + [GL0201] DG(16:0/16:0) [chloroplastMembrane] => holo-[acyl-carrier-protein] [chloroplast] + [GL0301] TG(16:0/16:0/16:0) [plastoglobuli]. phytyl ester synthase (EC 2.3.1.-), no gene assigned.
- [FA0706] 18:1(9Z)-acp [Oleoyl-(acyl-carrier-protein)] [chloroplast] + [GL0201] DG(18:1(9Z)_18:2(9Z,12Z)) [chloroplastMembrane] => holo-[acyl-carrier-protein] [chloroplast] + [GL0301] TG(18:1(9Z)/18:2(9Z,12Z)/18:1(9Z)) [plastoglobuli]. phytyl ester synthase (EC 2.3.1.-), no gene assigned.
- [FA0706] 16:0-acp [Hexadecanoyl-[acyl-carrier-protein]] [chloroplast] + [GL0201] DG(18:1(9Z)_18:2(9Z,12Z)) [chloroplastMembrane] => holo-[acyl-carrier-protein] [chloroplast] + [GL0301] TG(16:0_18:1(9Z)_18:2(9Z,12Z)) [plastoglobuli]. phytyl ester synthase (EC 2.3.1.-), no gene assigned.
- [FA0706] 18:0-acp [Stearoyl-(acyl-carrier-protein)] [chloroplast] + [GL0201] DG(16:0/16:0) [chloroplastMembrane] => holo-[acyl-carrier-protein] [chloroplast] + [GL0301] TG(16:0/16:0/18:0) [plastoglobuli]. phytyl ester synthase (EC 2.3.1.-), no gene assigned.
- [GL0501] MGDG(18:1(9Z)/18:2(9Z,12Z)) + [GL0501] MGDG(18:3(9Z,12Z,15Z)/16:3(7Z,10Z,13Z)), prokaryotic => [GL0501] DGDG(18:1(9Z)_18:2(9Z,12Z)) + [GL0201] DG(18:3(9Z,12Z,15Z)/16:3(7Z,10Z,13Z)), prokaryotic in the chloroplastMembrane. galactolipid galactosyltransferase (EC 2.4.1.184), no gene assigned.